I2R16 (sirno/misosoup): Histidine metabolism
Organism: an organism or community that the file does not name
14 reactions and 14 genes.
The model file names no subsystems; reactions are grouped by the subsystem or pathway that their identifiers have in BiGG, VMH, KEGG or MetaCyc, so a group may be only a fragment of its pathway.

reaction | equation | compartment | EC | gene rule | PMID
ALLTAHr: Allantoate amidinohydrolase  reversible | Allantoate + H2O <=> (-)-Ureidoglycolate + Urea | cytosol | 3.5.3.4 | - | -
PRPPS: Phosphoribosylpyrophosphate synthetase | ATP + Alpha-D-Ribose 5-phosphate <=> AMP + H+ + 5-Phospho-alpha-D-ribose 1-diphosphate | cytosol | 2.7.6.1 | SEED_fig_6666666_304747_peg_1942 or SEED_fig_6666666_304747_peg_3094 | -
ATPPRT: ATP phosphoribosyltransferase | ATP + 5-Phospho-alpha-D-ribose 1-diphosphate => Diphosphate + 1-(5-Phosphoribosyl)-ATP | cytosol | 2.4.2.17 | SEED_fig_6666666_304747_peg_1515 | -
PRATPP: Phosphoribosyl-ATP pyrophosphatase | H2O + 1-(5-Phosphoribosyl)-ATP => H+ + Diphosphate + 1-(5-Phosphoribosyl)-AMP | cytosol | 3.6.1.31 | SEED_fig_6666666_304747_peg_1190 | -
PRAMPC: Phosphoribosyl-AMP cyclohydrolase | H2O + 1-(5-Phosphoribosyl)-AMP => 1-(5-Phosphoribosyl)-5-[(5-phosphoribosylamino)methylideneamino]imidazole-4-carboxamide | cytosol | 3.5.4.19 | SEED_fig_6666666_304747_peg_1190 | -
PRMICI: 1-(5-phosphoribosyl)-5-[(5-phosphoribosylamino)methylideneamino)imidazole-4-carboxamide isomerase | 1-(5-Phosphoribosyl)-5-[(5-phosphoribosylamino)methylideneamino]imidazole-4-carboxamide <=> 5-[(5-phospho-1-deoxyribulos-1-ylamino)methylideneamino]-1-(5-phosphoribosyl)imidazole-4-carboxamide | cytosol | 5.3.1.16 | SEED_fig_6666666_304747_peg_1510 | -
IG3PS: Imidazole-glycerol-3-phosphate synthase | L-Glutamine + 5-[(5-phospho-1-deoxyribulos-1-ylamino)methylideneamino]-1-(5-phosphoribosyl)imidazole-4-carboxamide => 5-Amino-1-(5-Phospho-D-ribosyl)imidazole-4-carboxamide + D-erythro-1-(Imidazol-4-yl)glycerol 3-phosphate + L-Glutamate + H+ | cytosol | 4.1.3.- | SEED_fig_6666666_304747_peg_1511 and SEED_fig_6666666_304747_peg_579 | -
IGPDH: Imidazoleglycerol-phosphate dehydratase | D-erythro-1-(Imidazol-4-yl)glycerol 3-phosphate => H2O + 3-(Imidazol-4-yl)-2-oxopropyl phosphate | cytosol | 4.2.1.19 | SEED_fig_6666666_304747_peg_1512 | -
HSTPT: Histidinol-phosphate transaminase | L-Glutamate + 3-(Imidazol-4-yl)-2-oxopropyl phosphate => 2-Oxoglutarate + L-Histidinol phosphate | cytosol | 2.6.1.9 | SEED_fig_6666666_304747_peg_1513 | -
HISTP: Histidinol-phosphatase | H2O + L-Histidinol phosphate => L-Histidinol + Phosphate | cytosol | 3.1.3.15 | SEED_fig_6666666_304747_peg_1512 | -
HISTD: Histidinol dehydrogenase | H2O + L-Histidinol + 2 NAD+ => 3 H+ + L-Histidine + 2 NADH | cytosol | 1.1.1.23 | SEED_fig_6666666_304747_peg_1514 | -
HISDr: Histidase r | L-Histidine => Ammonium + Urocanate | cytosol | 4.3.1.3 | SEED_fig_6666666_304747_peg_2444 | -
URCN: Urocanase | H2O + Urocanate => 4-Imidazolone-5-propanoate | cytosol | 4.2.1.49 | SEED_fig_6666666_304747_peg_2443 | -
IZPN: Imidazolonepropionase | H2O + 4-Imidazolone-5-propanoate => H+ + N-Formimidoyl-L-glutamate | cytosol | 3.5.2.7 | SEED_fig_6666666_304747_peg_2266 or SEED_fig_6666666_304747_peg_2441 | -